One subsystem of Path2Models BMID000000141398, a genome-scale metabolic model of Prevotella denticola (strain F0289): 1 reaction and 1 gene.
The model assigns no subsystems; reactions are grouped by the KEGG pathway of their KEGG reaction, so a group may be only a fragment of its pathway. Arrows are two-way because the pipeline did not curate directions.

1. ATP:D-glucose 6-phosphotransferase, EC 2.7.1.1, 2.7.1.2
   H(+) + beta-D-glucose 6-phosphate(2-) + ADP <-> ATP + D-glucopyranose  (intracellular)
   Genes: HMPREF9137_1347

Subsystem: Butirosin and neomycin biosynthesis